One subsystem of 1260222.3 (emmamglass/Bacterial_Pathogens_GENRE_Database), a genome-scale metabolic model of Chlamydia trachomatis IU824: 10 reactions and 7 genes.
The model file names no subsystems; reactions are grouped by the subsystem or pathway that their identifiers have in BiGG, VMH, KEGG or MetaCyc, so a group may be only a fragment of its pathway.
Identifiers like ctrd:SOTOND1_00778 are KEGG genes, often of other species, which seem to stand in for this genome's matching genes.

1. 3,4-Dihydroxy-2-butanone 4-phosphate synthase, EC 4.1.99.12
   D-Ribulose5-phosphate => Formate + 3-4-dihydroxy-2-butanone4-phosphate + H+  (cytosol)
   Genes: ctrd:SOTOND1_00778

2. 5-amino-6-(D-ribitylamino)uracil butanedionetransferase, EC 2.5.1.78
   4--1-D-Ribitylamino-5-aminouracil + 3-4-dihydroxy-2-butanone4-phosphate => 6-7-Dimethyl-8--1-D-ribityllumazine + 2 H2O + Phosphate + H+  (cytosol)
   Genes: ctr:CT_732

3. 6,7-Dimethyl-8-(1-D-ribityl)lumazine:6,7-dimethyl-8-(1-D-ribityl), EC 2.5.1.9
   H+ + 2 6-7-Dimethyl-8--1-D-ribityllumazine => Riboflavin + 4--1-D-Ribitylamino-5-aminouracil  (cytosol)
   Genes: ctrd:SOTOND1_00427

4. ATP:riboflavin 5'-phosphotransferase, EC 2.7.1.26
   Riboflavin + ATP <=> FMN + ADP  (cytosol)
   Genes: sbr:SY1_23010 or ctct:CTW3_00500

5. ATP:FMN adenylyltransferase, EC 2.7.7.2
   ATP + FMN => FAD + PPi  (cytosol)
   Genes: sbr:SY1_23010 or ctct:CTW3_00500

6. GTP 7,8-8,9-dihydrolase (diphosphate-forming), EC 3.5.4.25
   3 H2O + GTP => 2,5-Diamino-6-(5'-phosphoribosylamino)-4-pyrimidineone + PPi + Formate + 3 H+  (cytosol)
   Genes: ctrd:SOTOND1_00778

7. 2,5-Diamino-6-hydroxy-4-(5-phosphoribosylamino)-pyrimidine 2-aminohydrolase, EC 3.5.4.26
   H2O + H+ + 2,5-Diamino-6-(5'-phosphoribosylamino)-4-pyrimidineone => 5-Amino-6--5-phosphoribosylaminouracil + NH3  (cytosol)
   Genes: ctrd:SOTOND1_00777

8. 5-Amino-6-(5-Phosphoribitylamino)Uracil:Nadp+ 1'-Oxidoreductase, EC 1.1.1.193
   NADP + 5-Amino-6--5-phosphoribitylaminouracil <=> NADPH + H+ + 5-Amino-6--5-phosphoribosylaminouracil  (cytosol)
   Genes: ctrd:SOTOND1_00777

9. 5-amino-6-(5-phosphoribitylamino)uracil phosphatase, EC 3.1.3.-, 3.1.3.104
   5-Amino-6--5-phosphoribitylaminouracil + H2O => Phosphate + 4--1-D-Ribitylamino-5-aminouracil  (cytosol)
   Genes: tey:GLW17_10380

10. Fad Pyrophosphatase, EC 3.6.1.18, 3.6.1.9
   H2O + FAD => AMP + FMN + 2 H+  (cytosol)

Genes: sbr:SY1_23010, ctct:CTW3_00500, ctrd:SOTOND1_00778, ctr:CT_732, tey:GLW17_10380, ctrd:SOTOND1_00777, ctrd:SOTOND1_00427

Subsystem: Riboflavin metabolism